One subsystem of KBase model GCF_000953475.1, a genome-scale metabolic model of Methylacidiphilum fumariolicum SolV: 29 reactions and 8 genes.
The model file names no subsystems; reactions are grouped by the subsystem or pathway that their identifiers have in BiGG, VMH, KEGG or MetaCyc, so a group may be only a fragment of its pathway.

1. biotin-carboxyl-carrier-protein:carbon-dioxide ligase (ADP-forming), EC 6.3.4.14
   ATP + H2CO3 + Holo-[carboxylase] <-> ADP + Phosphate + H+ + Carboxybiotin-carboxyl-carrier protein  (cytosol)
   Genes: MFUMSOLV_RS09015 and MFUMSOLV_RS03430

2. (3R)-3-Hydroxypalmitoyl-[acyl-carrier-protein]:NADP+ oxidoreductase, EC 1.1.1.100, 2.3.1.85, 2.3.1.86
   NADP + R-3-hydroxypalmitoyl-acyl-carrierprotein- <-> NADPH + 3-oxohexadecanoyl-acp  (cytosol)
   Genes: MFUMSOLV_RS09745 and MFUMSOLV_RS04670

3. (3R)-3-Hydroxydodecanoyl-[acyl-carrier-protein]:NADP+ oxidoreductase, EC 1.1.1.100, 2.3.1.85, 2.3.1.86
   NADP + D-3-Hydroxydodecanoyl-[acp] <-> NADPH + 3-oxododecanoyl-acp  (cytosol)
   Genes: MFUMSOLV_RS09745 and MFUMSOLV_RS04670

4. Butyryl-[acyl-carrier protein]:malonyl-CoA C-acyltransferase(decarboxylating, oxoacyl- and enoyl-reducing), EC 1.3.1.9, 2.3.1.86
   NADH + 2 H+ + But-2-enoyl-[acyl-carrier protein] -> NAD + Butyryl-ACP  (cytosol)
   Genes: MFUMSOLV_RS08985

5. butyryl-[acyl-carrier protein]:malonyl-[acyl-carrier-protein] C-acyltransferase (decarboxylating), EC 2.3.1.179, 2.3.1.180, 2.3.1.41
   Butyryl-ACP + Malonyl-acyl-carrierprotein- -> CO2 + 3-Oxohexanoyl-[acp] + ACP  (cytosol)
   Genes: MFUMSOLV_RS06400 and MFUMSOLV_RS09755

6. (3R)-3-Hydroxyhexanoyl-[acyl-carrier-protein]:NADP+ oxidoreductase, EC 1.1.1.100, 2.3.1.85, 2.3.1.86
   NADP + D-3-Hydroxyhexanoyl-[acp] <-> NADPH + 3-Oxohexanoyl-[acp]  (cytosol)
   Genes: MFUMSOLV_RS09745 and MFUMSOLV_RS04670

7. [Acyl-carrier-protein] acetyltransferase
   CoA + H+ + hexadecanoyl-acp <-> Palmitoyl-CoA + ACP  (cytosol)
   Genes: MFUMSOLV_RS09740

8. Malonyl-CoA:[acyl-carrier-protein] S-malonyltransferase, EC 2.3.1.39, 2.3.1.85, 2.3.1.86
   H+ + Malonyl-CoA + ACP <-> CoA + Malonyl-acyl-carrierprotein-  (cytosol)
   Genes: MFUMSOLV_RS09740

9. hexanoyl-[acyl-carrier protein]:malonyl-[acyl-carrier-protein] C-acyltransferase (decarboxylating), EC 2.3.1.179, 2.3.1.180, 2.3.1.41
   H+ + Hexanoyl-ACP + Malonyl-acyl-carrierprotein- -> CO2 + 3-oxooctanoyl-acp + ACP  (cytosol)
   Genes: MFUMSOLV_RS06400 and MFUMSOLV_RS09755

10. (3R)-3-Hydroxyoctanoyl-[acyl-carrier-protein]:NADP+ oxidoreductase, EC 1.1.1.100, 2.3.1.85, 2.3.1.86
   NADP + (R)-3-Hydroxyoctanoyl-[acyl-carrier protein] <-> NADPH + H+ + 3-oxooctanoyl-acp  (cytosol)
   Genes: MFUMSOLV_RS09745 and MFUMSOLV_RS04670

11. acetyl-CoA:[acyl-carrier-protein] S-acetyltransferase, EC 2.3.1.179, 2.3.1.180, 2.3.1.38
   Acetyl-CoA + ACP <-> CoA + Acetyl-ACP  (cytosol)
   Genes: MFUMSOLV_RS06400 and MFUMSOLV_RS09755

12. Acyl-[acyl-carrier-protein]:malonyl-[acyl-carrier-protein] C-acyltransferase (decarboxylating), EC 2.3.1.179, 2.3.1.180, 2.3.1.41
   Malonyl-acyl-carrierprotein- + Acetyl-ACP -> CO2 + Acetoacetyl-ACP + ACP  (cytosol)
   Genes: MFUMSOLV_RS06400 and MFUMSOLV_RS09755

13. (3R)-3-Hydroxybutanoyl-[acyl-carrier protein]:NADP+ oxidoreductase, EC 1.1.1.100, 2.3.1.85, 2.3.1.86
   NADP + (R)-3-Hydroxybutanoyl-[acyl-carrier protein] <-> NADPH + Acetoacetyl-ACP  (cytosol)
   Genes: MFUMSOLV_RS09745 and MFUMSOLV_RS04670

14. fatty acyl-ACP synthase (n-C8:0ACP), mitochondrial, lumped reaction
   6 NADPH + 6 H+ + 3 Malonyl-acyl-carrierprotein- + Acetyl-ACP -> 3 H2O + 6 NADP + 3 CO2 + Octanoyl-ACP + 3 ACP  (cytosol)

15. Octanoyl-[acyl-carrier protein]:malonyl-[acyl-carrier-protein] C-acyltransferase (decarboxylating), EC 2.3.1.179, 2.3.1.180, 2.3.1.41
   Octanoyl-ACP + Malonyl-acyl-carrierprotein- -> CO2 + 3-oxodecanoyl-acp + ACP  (cytosol)
   Genes: MFUMSOLV_RS06400 and MFUMSOLV_RS09755

16. (3R)-3-Hydroxydecanoyl-[acyl-carrier-protein]:NADP+ oxidoreductase, EC 1.1.1.100, 2.3.1.85, 2.3.1.86
   NADP + (R)-3-Hydroxydecanoyl-[acyl-carrier protein] <-> NADPH + H+ + 3-oxodecanoyl-acp  (cytosol)
   Genes: MFUMSOLV_RS09745 and MFUMSOLV_RS04670

17. Decanoyl-[acyl-carrier protein]:malonyl-[acyl-carrier-protein] C-acyltransferase (decarboxylating), EC 2.3.1.179, 2.3.1.180, 2.3.1.41
   Decanoyl-ACP + Malonyl-acyl-carrierprotein- -> CO2 + 3-oxododecanoyl-acp + ACP  (cytosol)
   Genes: MFUMSOLV_RS06400 and MFUMSOLV_RS09755

18. dodecanoyl-[acyl-carrier-protein]:malonyl-[acyl-carrier-protein] C-acyltransferase (decarboxylating), EC 2.3.1.179, 2.3.1.180, 2.3.1.41
   Dodecanoyl-ACP + Malonyl-acyl-carrierprotein- -> CO2 + 3-oxotetradecanoyl-acp + ACP  (cytosol)
   Genes: MFUMSOLV_RS06400 and MFUMSOLV_RS09755

19. (3R)-3-Hydroxytetradecanoyl-[acyl-carrier-protein]:NADP+ oxidoreductase, EC 1.1.1.100, 2.3.1.85, 2.3.1.86
   NADP + HMA <-> NADPH + 3-oxotetradecanoyl-acp  (cytosol)
   Genes: MFUMSOLV_RS09745 and MFUMSOLV_RS04670

20. Tetradecanoyl-[acyl-carrier protein]:malonyl-[acyl-carrier-protein] C-acyltransferase (decarboxylating), EC 2.3.1.179, 2.3.1.180, 2.3.1.41
   Myristoyl-ACP + Malonyl-acyl-carrierprotein- -> CO2 + 3-oxohexadecanoyl-acp + ACP  (cytosol)
   Genes: MFUMSOLV_RS06400 and MFUMSOLV_RS09755

21. rxn07579, EC 1.3.1.-, 1.3.1.9
   NADH + H+ + (2E)-Octadecenoyl-[acp] <-> NAD + Stearoyl-[acyl-carrier protein]  (cytosol)
   Genes: MFUMSOLV_RS08985

22. Octanoyl-[acyl-carrier protein]:malonyl-CoA C-acyltransferase(decarboxylating, oxoacyl- and enoyl-reducing), EC 1.3.1.9, 2.3.1.86
   NADH + H+ + (2E)-Octenoyl-[acp] -> NAD + Octanoyl-ACP  (cytosol)
   Genes: MFUMSOLV_RS08985

23. Hexadecanoyl-[acyl-carrier protein]:malonyl-CoA C-acyltransferase(decarboxylating, oxoacyl- and enoyl-reducing), EC 1.3.1.9, 2.3.1.86
   NADH + H+ + (2E)-Hexadecenoyl-[acp] -> NAD + hexadecanoyl-acp  (cytosol)
   Genes: MFUMSOLV_RS08985

24. Tetradecanoyl-[acyl-carrier protein]:malonyl-CoA C-acyltransferase(decarboxylating, oxoacyl- and enoyl-reducing), EC 1.3.1.9, 2.3.1.86
   NADH + 2 H+ + (2E)-Tetradecenoyl-[acp] -> NAD + Myristoyl-ACP  (cytosol)
   Genes: MFUMSOLV_RS08985

25. Hexanoyl-[acyl-carrier protein]:malonyl-CoA C-acyltransferase(decarboxylating, oxoacyl- and enoyl-reducing), EC 1.3.1.9, 2.3.1.86
   NADH + H+ + (2E)-Hexenoyl-[acp] -> NAD + Hexanoyl-ACP  (cytosol)
   Genes: MFUMSOLV_RS08985

26. (3R)-3-Hydroxybutanoyl-[acyl-carrier-protein] hydro-lyase, EC 2.3.1.85, 2.3.1.86, 4.2.1.58
   D-3-Hydroxydodecanoyl-[acp] -> H2O + (2E)-Dodecenoyl-[acp]  (cytosol)

27. Dodecanoyl-[acyl-carrier protein]:malonyl-CoA C-acyltransferase(decarboxylating, oxoacyl- and enoyl-reducing), EC 1.3.1.9, 2.3.1.86
   NADH + 2 H+ + (2E)-Dodecenoyl-[acp] -> NAD + Dodecanoyl-ACP  (cytosol)
   Genes: MFUMSOLV_RS08985

28. (3R)-3-Hydroxybutanoyl-[acyl-carrier-protein] hydro-lyase, EC 2.3.1.85, 2.3.1.86, 4.2.1.58
   (R)-3-Hydroxydecanoyl-[acyl-carrier protein] -> H2O + H+ + (2E)-Decenoyl-[acp]  (cytosol)

29. Decanoyl-[acyl-carrier protein]:malonyl-CoA C-acyltransferase(decarboxylating, oxoacyl- and enoyl-reducing), EC 1.3.1.9, 2.3.1.86
   NADH + 2 H+ + (2E)-Decenoyl-[acp] -> NAD + Decanoyl-ACP  (cytosol)
   Genes: MFUMSOLV_RS08985

Subsystem: Fatty acid biosynthesis